# Cardiolipin Biosynthesis CL(i-12:0/i-21:0/a-25:0/i-18:0) (SMP0054073, PW054981)

Organism: Homo sapiens
Category: Disease

## Description
Cardiolipin (CL) is an important component of the inner mitochondrial membrane where it constitutes about 20% of the total lipid composition. It is essential for the optimal function of numerous enzymes that are involved in mitochondrial energy metabolism. (Wikipedia) Cardiolipin biosynthesis occurs mainly in the mitochondria, but there also exists an alternative synthesis route for CDP-diacylglycerol that takes place in the endoplasmic reticulum. This second route may supplement this pathway. All membrane-localized enzymes are coloured dark green in the image. First, dihydroxyacetone phosphate (or glycerone phosphate) from glycolysis is used by the cytosolic enzyme glycerol-3-phosphate dehydrogenase [NAD(+)] to synthesize sn-glycerol 3-phosphate. Second, the mitochondrial outer membrane enzyme glycerol-3-phosphate acyltransferase esterifies an acyl-group to the sn-1 position of sn-glycerol 3-phosphate to form 1-acyl-sn-glycerol 3-phosphate (lysophosphatidic acid or LPA). Third, the enzyme 1-acyl-sn-glycerol-3-phosphate acyltransferase converts LPA into phosphatidic acid (PA or 1,2-diacyl-sn-glycerol 3-phosphate) by esterifying an acyl-group to the sn-2 position of the glycerol backbone. PA is then transferred to the inner mitochondrial membrane to continue cardiolipin synthesis. Fourth, magnesium-dependent phosphatidate cytidylyltransferase catalyzes the conversion of PA into CDP-diacylglycerol. Fifth, CDP-diacylglycerol--glycerol-3-phosphate 3-phosphatidyltransferase synthesizes phosphatidylglycerophosphate (PGP). Sixth, phosphatidylglycerophosphatase and protein-tyrosine phosphatase dephosphorylates PGP to form phosphatidylglycerol (PG). Last, cardiolipin synthase catalyzes the synthesis of cardiolipin by transferring a phosphatidyl group from a second CDP-diacylglycerol to PG. It requires a divalent metal cation cofactor. Newly synthesized cardiolipins undergo remodeling, a process carried out by the enzyme tafazzin. A mutated tafazzin gene disrupts this post-synthetic remodeling and causes Barth syndrome (BTHS), an X-linked human disease (PMID: 16973164). BTHS patients seem to lack acyl specificity and consequently, many potential cardiolipin species can exist (PMID: 16226238).

## Reactions
1. NADH + Dihydroxyacetone phosphate + Hydrogen Ion => NAD + Glycerol 3-phosphate; catalyst: Glycerol-3-phosphate dehydrogenase [NAD(+)], cytoplasmic (GPD1)
2. Isododecanoyl-CoA + Glycerol 3-phosphate => Coenzyme A + LPA(i-12:0/0:0); catalyst: Glycerol-3-phosphate acyltransferase 1, mitochondrial (GPAM)
3. LPA(i-12:0/0:0) + Isoheneicosanoyl-CoA => Coenzyme A + PA(i-12:0/i-21:0); catalyst: 1-acyl-sn-glycerol-3-phosphate acyltransferase epsilon (AGPAT5)
4. Cytidine triphosphate + PA(i-12:0/i-21:0) => CDP-DG(i-12:0/i-21:0) + Pyrophosphate; catalyst: Phosphatidate cytidylyltransferase 2 (CDS2); EC 2.7.7.41
5. CDP-DG(i-12:0/i-21:0) + Glycerol 3-phosphate => Cytidine monophosphate + PGP(i-12:0/i-21:0); catalyst: CDP-diacylglycerol--glycerol-3-phosphate 3-phosphatidyltransferase, mitochondrial (PGS1); EC 2.7.8.5
6. Water + PGP(i-12:0/i-21:0) => Phosphate + PG(i-12:0/i-21:0); catalyst: Phosphatidylglycerophosphatase and protein-tyrosine phosphatase 1 (PTPMT1)
7. CDP-DG(a-25:0/i-18:0) + PG(i-12:0/i-21:0) => Cytidine monophosphate + CL(i-12:0/i-21:0/a-25:0/i-18:0); catalyst: Cardiolipin synthase (CRLS1)

## Linked pathways
Glycolysis via Dihydroxyacetone phosphate

## Proteins
Phosphatidate cytidylyltransferase 2 (CDS2, O95674); Cardiolipin synthase (CRLS1, Q9UJA2); CDP-diacylglycerol--glycerol-3-phosphate 3-phosphatidyltransferase, mitochondrial (PGS1, Q32NB8); Glycerol-3-phosphate acyltransferase 1, mitochondrial (GPAM, Q9HCL2); Glycerol-3-phosphate dehydrogenase [NAD(+)], cytoplasmic (GPD1, P21695); Phosphatidylglycerophosphatase and protein-tyrosine phosphatase 1 (PTPMT1, Q8WUK0); 1-acyl-sn-glycerol-3-phosphate acyltransferase epsilon (AGPAT5, Q9NUQ2)

## Metabolites
CDP-DG(a-25:0/i-18:0); CDP-DG(i-12:0/i-21:0); CL(i-12:0/i-21:0/a-25:0/i-18:0); Coenzyme A; Cytidine monophosphate; Cytidine triphosphate; Dihydroxyacetone phosphate; Glycerol 3-phosphate; Hydrogen Ion; Isododecanoyl-CoA; Isoheneicosanoyl-CoA; LPA(i-12:0/0:0); NAD; NADH; PA(i-12:0/i-21:0); PG(i-12:0/i-21:0); PGP(i-12:0/i-21:0); Phosphate; Pyrophosphate; Water

## References
PMID 16678169, PMID 21173190, PMID 22409430, PMID 18238778, PMID 16460752, PMID 24549054, PMID 7772607, PMID 14702039, PMID 17974005